F3R11 (sirno/niche_expansion_data): Glycine and Serine Metabolism
Organism: an organism or community that the file does not name
7 reactions and 7 genes.
The model file names no subsystems; reactions are grouped by the subsystem or pathway that their identifiers have in BiGG, VMH, KEGG or MetaCyc, so a group may be only a fragment of its pathway.

1. D-serine dehydrogenase
   NADP+ + D-Serine <-> 2-Aminomalonate semialdehyde + H+ + NADPH  (cytosol)
   Genes: SEED_fig_6666666_289137_peg_1265

2. L-serine dehydrogenase, EC 1.1.1.276
   NADP+ + L-Serine <-> 2-Aminomalonate semialdehyde + H+ + NADPH  (cytosol)
   Genes: SEED_fig_6666666_289137_peg_1265 or SEED_fig_6666666_289137_peg_2585

3. Phosphoglycerate dehydrogenase, EC 1.1.1.95
   3-Phospho-D-glycerate + NAD+ -> 3-Phosphohydroxypyruvate + H+ + NADH  (cytosol)
   Genes: SEED_fig_6666666_289137_peg_1060

4. Phosphoserine transaminase, EC 2.6.1.52
   3-Phosphohydroxypyruvate + L-Glutamate -> 2-Oxoglutarate + O-Phospho-L-serine  (cytosol)

5. Phosphoserine phosphatase (L-serine), EC 3.1.3.3
   H2O + O-Phospho-L-serine -> Phosphate + L-Serine  (cytosol)
   Genes: SEED_fig_6666666_289137_peg_1033 or SEED_fig_6666666_289137_peg_1969 or SEED_fig_6666666_289137_peg_705

6. Glycine hydroxymethyltransferase, reversible, EC 2.1.2.1
   L-Serine + 5,6,7,8-Tetrahydrofolate <-> Glycine + H2O + 5,10-Methylenetetrahydrofolate  (cytosol)
   Genes: SEED_fig_6666666_289137_peg_732

7. Glycine C-acetyltransferase, EC 2.3.1.37
   Acetyl-CoA + Glycine <-> L-2-Amino-3-oxobutanoate + CoA  (cytosol)